Sphingoglycolipid metabolism in Saccharomyces cerevisiae S288C
Subsystem of The Consensus Genome-Scale Metabolic Model of Yeast (hongzhonglu/digital_cell_course), a genome-scale metabolic model of Saccharomyces cerevisiae S288C. It holds 80 reactions and 1 gene.

1. inositolphosphotransferase (PI (1-16:0, 2-16:1) MIPC-A (C24)), EC 2.-.-.-
   mannosylinositol phosphorylceramide A (C24) [Golgi] + 1-phosphatidyl-1D-myo-inositol (1-16:0, 2-16:1) [Golgi membrane] => inositol phosphomannosylinositol phosphoceramide A (C24) [Golgi] + diglyceride (1-16:0, 2-16:1) [Golgi membrane]
   Genes: IPT1
   Evidence: PMID 18296751, 9368028

2. inositolphosphotransferase (PI (1-16:1, 2-16:1) MIPC-A (C24)), EC 2.-.-.-
   mannosylinositol phosphorylceramide A (C24) [Golgi] + 1-phosphatidyl-1D-myo-inositol (1-16:1, 2-16:1) [Golgi membrane] => inositol phosphomannosylinositol phosphoceramide A (C24) [Golgi] + diglyceride (1-16:1, 2-16:1) [Golgi membrane]
   Genes: IPT1
   Evidence: PMID 18296751, 9368028

3. inositolphosphotransferase (PI (1-18:0, 2-16:1) MIPC-A (C24)), EC 2.-.-.-
   mannosylinositol phosphorylceramide A (C24) [Golgi] + 1-phosphatidyl-1D-myo-inositol (1-18:0, 2-16:1) [Golgi membrane] => inositol phosphomannosylinositol phosphoceramide A (C24) [Golgi] + diglyceride (1-18:0, 2-16:1) [Golgi membrane]
   Genes: IPT1
   Evidence: PMID 18296751, 9368028

4. inositolphosphotransferase (PI (1-18:1, 2-16:1) MIPC-A (C24)), EC 2.-.-.-
   mannosylinositol phosphorylceramide A (C24) [Golgi] + 1-phosphatidyl-1D-myo-inositol (1-18:1, 2-16:1) [Golgi membrane] => inositol phosphomannosylinositol phosphoceramide A (C24) [Golgi] + diglyceride (1-18:1, 2-16:1) [Golgi membrane]
   Genes: IPT1
   Evidence: PMID 18296751, 9368028

5. inositolphosphotransferase (PI (1-16:0, 2-18:1) MIPC-A (C24)), EC 2.-.-.-
   mannosylinositol phosphorylceramide A (C24) [Golgi] + 1-phosphatidyl-1D-myo-inositol (1-16:0, 2-18:1) [Golgi membrane] => inositol phosphomannosylinositol phosphoceramide A (C24) [Golgi] + diglyceride (1-16:0, 2-18:1) [Golgi membrane]
   Genes: IPT1
   Evidence: PMID 18296751, 9368028

6. inositolphosphotransferase (PI (1-16:1, 2-18:1) MIPC-A (C24)), EC 2.-.-.-
   mannosylinositol phosphorylceramide A (C24) [Golgi] + 1-phosphatidyl-1D-myo-inositol (1-16:1, 2-18:1) [Golgi membrane] => inositol phosphomannosylinositol phosphoceramide A (C24) [Golgi] + diglyceride (1-16:1, 2-18:1) [Golgi membrane]
   Genes: IPT1
   Evidence: PMID 18296751, 9368028

7. inositolphosphotransferase (PI (1-18:0, 2-18:1) MIPC-A (C24)), EC 2.-.-.-
   mannosylinositol phosphorylceramide A (C24) [Golgi] + 1-phosphatidyl-1D-myo-inositol (1-18:0, 2-18:1) [Golgi membrane] => inositol phosphomannosylinositol phosphoceramide A (C24) [Golgi] + diglyceride (1-18:0, 2-18:1) [Golgi membrane]
   Genes: IPT1
   Evidence: PMID 18296751, 9368028

8. inositolphosphotransferase (PI (1-18:1, 2-18:1) MIPC-A (C24)), EC 2.-.-.-
   mannosylinositol phosphorylceramide A (C24) [Golgi] + 1-phosphatidyl-1D-myo-inositol (1-18:1, 2-18:1) [Golgi membrane] => inositol phosphomannosylinositol phosphoceramide A (C24) [Golgi] + diglyceride (1-18:1, 2-18:1) [Golgi membrane]
   Genes: IPT1
   Evidence: PMID 18296751, 9368028

9. inositolphosphotransferase (PI (1-16:0, 2-16:1) MIPC-A (C26)), EC 2.-.-.-
   mannosylinositol phosphorylceramide A (C26) [Golgi] + 1-phosphatidyl-1D-myo-inositol (1-16:0, 2-16:1) [Golgi membrane] => inositol phosphomannosylinositol phosphoceramide A (C26) [Golgi] + diglyceride (1-16:0, 2-16:1) [Golgi membrane]
   Genes: IPT1
   Evidence: PMID 18296751, 9368028

10. inositolphosphotransferase (PI (1-16:1, 2-16:1) MIPC-A (C26)), EC 2.-.-.-
   mannosylinositol phosphorylceramide A (C26) [Golgi] + 1-phosphatidyl-1D-myo-inositol (1-16:1, 2-16:1) [Golgi membrane] => inositol phosphomannosylinositol phosphoceramide A (C26) [Golgi] + diglyceride (1-16:1, 2-16:1) [Golgi membrane]
   Genes: IPT1
   Evidence: PMID 18296751, 9368028

11. inositolphosphotransferase (PI (1-18:0, 2-16:1) MIPC-A (C26)), EC 2.-.-.-
   mannosylinositol phosphorylceramide A (C26) [Golgi] + 1-phosphatidyl-1D-myo-inositol (1-18:0, 2-16:1) [Golgi membrane] => inositol phosphomannosylinositol phosphoceramide A (C26) [Golgi] + diglyceride (1-18:0, 2-16:1) [Golgi membrane]
   Genes: IPT1
   Evidence: PMID 18296751, 9368028

12. inositolphosphotransferase (PI (1-18:1, 2-16:1) MIPC-A (C26)), EC 2.-.-.-
   mannosylinositol phosphorylceramide A (C26) [Golgi] + 1-phosphatidyl-1D-myo-inositol (1-18:1, 2-16:1) [Golgi membrane] => inositol phosphomannosylinositol phosphoceramide A (C26) [Golgi] + diglyceride (1-18:1, 2-16:1) [Golgi membrane]
   Genes: IPT1
   Evidence: PMID 18296751, 9368028

13. inositolphosphotransferase (PI (1-16:0, 2-18:1) MIPC-A (C26)), EC 2.-.-.-
   mannosylinositol phosphorylceramide A (C26) [Golgi] + 1-phosphatidyl-1D-myo-inositol (1-16:0, 2-18:1) [Golgi membrane] => inositol phosphomannosylinositol phosphoceramide A (C26) [Golgi] + diglyceride (1-16:0, 2-18:1) [Golgi membrane]
   Genes: IPT1
   Evidence: PMID 18296751, 9368028

14. inositolphosphotransferase (PI (1-16:1, 2-18:1) MIPC-A (C26)), EC 2.-.-.-
   mannosylinositol phosphorylceramide A (C26) [Golgi] + 1-phosphatidyl-1D-myo-inositol (1-16:1, 2-18:1) [Golgi membrane] => inositol phosphomannosylinositol phosphoceramide A (C26) [Golgi] + diglyceride (1-16:1, 2-18:1) [Golgi membrane]
   Genes: IPT1
   Evidence: PMID 18296751, 9368028

15. inositolphosphotransferase (PI (1-18:0, 2-18:1) MIPC-A (C26)), EC 2.-.-.-
   mannosylinositol phosphorylceramide A (C26) [Golgi] + 1-phosphatidyl-1D-myo-inositol (1-18:0, 2-18:1) [Golgi membrane] => inositol phosphomannosylinositol phosphoceramide A (C26) [Golgi] + diglyceride (1-18:0, 2-18:1) [Golgi membrane]
   Genes: IPT1
   Evidence: PMID 18296751, 9368028

16. inositolphosphotransferase (PI (1-18:1, 2-18:1) MIPC-A (C26)), EC 2.-.-.-
   mannosylinositol phosphorylceramide A (C26) [Golgi] + 1-phosphatidyl-1D-myo-inositol (1-18:1, 2-18:1) [Golgi membrane] => inositol phosphomannosylinositol phosphoceramide A (C26) [Golgi] + diglyceride (1-18:1, 2-18:1) [Golgi membrane]
   Genes: IPT1
   Evidence: PMID 18296751, 9368028

17. inositolphosphotransferase (PI (1-16:0, 2-16:1) MIPC-B' (C24)), EC 2.-.-.-
   mannosylinositol phosphorylceramide B' (C24) [Golgi] + 1-phosphatidyl-1D-myo-inositol (1-16:0, 2-16:1) [Golgi membrane] => inositol phosphomannosylinositol phosphoceramide B' (C24) [Golgi] + diglyceride (1-16:0, 2-16:1) [Golgi membrane]
   Genes: IPT1
   Evidence: PMID 18296751, 9368028

18. inositolphosphotransferase (PI (1-16:1, 2-16:1) MIPC-B' (C24)), EC 2.-.-.-
   mannosylinositol phosphorylceramide B' (C24) [Golgi] + 1-phosphatidyl-1D-myo-inositol (1-16:1, 2-16:1) [Golgi membrane] => inositol phosphomannosylinositol phosphoceramide B' (C24) [Golgi] + diglyceride (1-16:1, 2-16:1) [Golgi membrane]
   Genes: IPT1
   Evidence: PMID 18296751, 9368028

19. inositolphosphotransferase (PI (1-18:0, 2-16:1) MIPC-B' (C24)), EC 2.-.-.-
   mannosylinositol phosphorylceramide B' (C24) [Golgi] + 1-phosphatidyl-1D-myo-inositol (1-18:0, 2-16:1) [Golgi membrane] => inositol phosphomannosylinositol phosphoceramide B' (C24) [Golgi] + diglyceride (1-18:0, 2-16:1) [Golgi membrane]
   Genes: IPT1
   Evidence: PMID 18296751, 9368028

20. inositolphosphotransferase (PI (1-18:1, 2-16:1) MIPC-B' (C24)), EC 2.-.-.-
   mannosylinositol phosphorylceramide B' (C24) [Golgi] + 1-phosphatidyl-1D-myo-inositol (1-18:1, 2-16:1) [Golgi membrane] => inositol phosphomannosylinositol phosphoceramide B' (C24) [Golgi] + diglyceride (1-18:1, 2-16:1) [Golgi membrane]
   Genes: IPT1
   Evidence: PMID 18296751, 9368028

21. inositolphosphotransferase (PI (1-16:0, 2-18:1) MIPC-B' (C24)), EC 2.-.-.-
   mannosylinositol phosphorylceramide B' (C24) [Golgi] + 1-phosphatidyl-1D-myo-inositol (1-16:0, 2-18:1) [Golgi membrane] => inositol phosphomannosylinositol phosphoceramide B' (C24) [Golgi] + diglyceride (1-16:0, 2-18:1) [Golgi membrane]
   Genes: IPT1
   Evidence: PMID 18296751, 9368028

22. inositolphosphotransferase (PI (1-16:1, 2-18:1) MIPC-B' (C24)), EC 2.-.-.-
   mannosylinositol phosphorylceramide B' (C24) [Golgi] + 1-phosphatidyl-1D-myo-inositol (1-16:1, 2-18:1) [Golgi membrane] => inositol phosphomannosylinositol phosphoceramide B' (C24) [Golgi] + diglyceride (1-16:1, 2-18:1) [Golgi membrane]
   Genes: IPT1
   Evidence: PMID 18296751, 9368028

23. inositolphosphotransferase (PI (1-18:0, 2-18:1) MIPC-B' (C24)), EC 2.-.-.-
   mannosylinositol phosphorylceramide B' (C24) [Golgi] + 1-phosphatidyl-1D-myo-inositol (1-18:0, 2-18:1) [Golgi membrane] => inositol phosphomannosylinositol phosphoceramide B' (C24) [Golgi] + diglyceride (1-18:0, 2-18:1) [Golgi membrane]
   Genes: IPT1
   Evidence: PMID 18296751, 9368028

24. inositolphosphotransferase (PI (1-18:1, 2-18:1) MIPC-B' (C24)), EC 2.-.-.-
   mannosylinositol phosphorylceramide B' (C24) [Golgi] + 1-phosphatidyl-1D-myo-inositol (1-18:1, 2-18:1) [Golgi membrane] => inositol phosphomannosylinositol phosphoceramide B' (C24) [Golgi] + diglyceride (1-18:1, 2-18:1) [Golgi membrane]
   Genes: IPT1
   Evidence: PMID 18296751, 9368028

25. inositolphosphotransferase (PI (1-16:0, 2-16:1) MIPC-B' (C26)), EC 2.-.-.-
   mannosylinositol phosphorylceramide B' (C26) [Golgi] + 1-phosphatidyl-1D-myo-inositol (1-16:0, 2-16:1) [Golgi membrane] => inositol phosphomannosylinositol phosphoceramide B' (C26) [Golgi] + diglyceride (1-16:0, 2-16:1) [Golgi membrane]
   Genes: IPT1
   Evidence: PMID 18296751, 9368028

26. inositolphosphotransferase (PI (1-16:1, 2-16:1) MIPC-B' (C26)), EC 2.-.-.-
   mannosylinositol phosphorylceramide B' (C26) [Golgi] + 1-phosphatidyl-1D-myo-inositol (1-16:1, 2-16:1) [Golgi membrane] => inositol phosphomannosylinositol phosphoceramide B' (C26) [Golgi] + diglyceride (1-16:1, 2-16:1) [Golgi membrane]
   Genes: IPT1
   Evidence: PMID 18296751, 9368028

27. inositolphosphotransferase (PI (1-18:0, 2-16:1) MIPC-B' (C26)), EC 2.-.-.-
   mannosylinositol phosphorylceramide B' (C26) [Golgi] + 1-phosphatidyl-1D-myo-inositol (1-18:0, 2-16:1) [Golgi membrane] => inositol phosphomannosylinositol phosphoceramide B' (C26) [Golgi] + diglyceride (1-18:0, 2-16:1) [Golgi membrane]
   Genes: IPT1
   Evidence: PMID 18296751, 9368028

28. inositolphosphotransferase (PI (1-18:1, 2-16:1) MIPC-B' (C26)), EC 2.-.-.-
   mannosylinositol phosphorylceramide B' (C26) [Golgi] + 1-phosphatidyl-1D-myo-inositol (1-18:1, 2-16:1) [Golgi membrane] => inositol phosphomannosylinositol phosphoceramide B' (C26) [Golgi] + diglyceride (1-18:1, 2-16:1) [Golgi membrane]
   Genes: IPT1
   Evidence: PMID 18296751, 9368028

29. inositolphosphotransferase (PI (1-16:0, 2-18:1) MIPC-B' (C26)), EC 2.-.-.-
   mannosylinositol phosphorylceramide B' (C26) [Golgi] + 1-phosphatidyl-1D-myo-inositol (1-16:0, 2-18:1) [Golgi membrane] => inositol phosphomannosylinositol phosphoceramide B' (C26) [Golgi] + diglyceride (1-16:0, 2-18:1) [Golgi membrane]
   Genes: IPT1
   Evidence: PMID 18296751, 9368028

30. inositolphosphotransferase (PI (1-16:1, 2-18:1) MIPC-B' (C26)), EC 2.-.-.-
   mannosylinositol phosphorylceramide B' (C26) [Golgi] + 1-phosphatidyl-1D-myo-inositol (1-16:1, 2-18:1) [Golgi membrane] => inositol phosphomannosylinositol phosphoceramide B' (C26) [Golgi] + diglyceride (1-16:1, 2-18:1) [Golgi membrane]
   Genes: IPT1
   Evidence: PMID 18296751, 9368028

31. inositolphosphotransferase (PI (1-18:0, 2-18:1) MIPC-B' (C26)), EC 2.-.-.-
   mannosylinositol phosphorylceramide B' (C26) [Golgi] + 1-phosphatidyl-1D-myo-inositol (1-18:0, 2-18:1) [Golgi membrane] => inositol phosphomannosylinositol phosphoceramide B' (C26) [Golgi] + diglyceride (1-18:0, 2-18:1) [Golgi membrane]
   Genes: IPT1
   Evidence: PMID 18296751, 9368028

32. inositolphosphotransferase (PI (1-18:1, 2-18:1) MIPC-B' (C26)), EC 2.-.-.-
   mannosylinositol phosphorylceramide B' (C26) [Golgi] + 1-phosphatidyl-1D-myo-inositol (1-18:1, 2-18:1) [Golgi membrane] => inositol phosphomannosylinositol phosphoceramide B' (C26) [Golgi] + diglyceride (1-18:1, 2-18:1) [Golgi membrane]
   Genes: IPT1
   Evidence: PMID 18296751, 9368028

33. inositolphosphotransferase (PI (1-16:0, 2-16:1) MIPC-B (C24)), EC 2.-.-.-
   mannosylinositol phosphorylceramide B (C24) [Golgi] + 1-phosphatidyl-1D-myo-inositol (1-16:0, 2-16:1) [Golgi membrane] => inositol phosphomannosylinositol phosphoceramide B (C24) [Golgi] + diglyceride (1-16:0, 2-16:1) [Golgi membrane]
   Genes: IPT1
   Evidence: PMID 18296751, 9368028

34. inositolphosphotransferase (PI (1-16:1, 2-16:1) MIPC-B (C24)), EC 2.-.-.-
   mannosylinositol phosphorylceramide B (C24) [Golgi] + 1-phosphatidyl-1D-myo-inositol (1-16:1, 2-16:1) [Golgi membrane] => inositol phosphomannosylinositol phosphoceramide B (C24) [Golgi] + diglyceride (1-16:1, 2-16:1) [Golgi membrane]
   Genes: IPT1
   Evidence: PMID 18296751, 9368028

35. inositolphosphotransferase (PI (1-18:0, 2-16:1) MIPC-B (C24)), EC 2.-.-.-
   mannosylinositol phosphorylceramide B (C24) [Golgi] + 1-phosphatidyl-1D-myo-inositol (1-18:0, 2-16:1) [Golgi membrane] => inositol phosphomannosylinositol phosphoceramide B (C24) [Golgi] + diglyceride (1-18:0, 2-16:1) [Golgi membrane]
   Genes: IPT1
   Evidence: PMID 18296751, 9368028

36. inositolphosphotransferase (PI (1-18:1, 2-16:1) MIPC-B (C24)), EC 2.-.-.-
   mannosylinositol phosphorylceramide B (C24) [Golgi] + 1-phosphatidyl-1D-myo-inositol (1-18:1, 2-16:1) [Golgi membrane] => inositol phosphomannosylinositol phosphoceramide B (C24) [Golgi] + diglyceride (1-18:1, 2-16:1) [Golgi membrane]
   Genes: IPT1
   Evidence: PMID 18296751, 9368028

37. inositolphosphotransferase (PI (1-16:0, 2-18:1) MIPC-B (C24)), EC 2.-.-.-
   mannosylinositol phosphorylceramide B (C24) [Golgi] + 1-phosphatidyl-1D-myo-inositol (1-16:0, 2-18:1) [Golgi membrane] => inositol phosphomannosylinositol phosphoceramide B (C24) [Golgi] + diglyceride (1-16:0, 2-18:1) [Golgi membrane]
   Genes: IPT1
   Evidence: PMID 18296751, 9368028

38. inositolphosphotransferase (PI (1-16:1, 2-18:1) MIPC-B (C24)), EC 2.-.-.-
   mannosylinositol phosphorylceramide B (C24) [Golgi] + 1-phosphatidyl-1D-myo-inositol (1-16:1, 2-18:1) [Golgi membrane] => inositol phosphomannosylinositol phosphoceramide B (C24) [Golgi] + diglyceride (1-16:1, 2-18:1) [Golgi membrane]
   Genes: IPT1
   Evidence: PMID 18296751, 9368028

39. inositolphosphotransferase (PI (1-18:0, 2-18:1) MIPC-B (C24)), EC 2.-.-.-
   mannosylinositol phosphorylceramide B (C24) [Golgi] + 1-phosphatidyl-1D-myo-inositol (1-18:0, 2-18:1) [Golgi membrane] => inositol phosphomannosylinositol phosphoceramide B (C24) [Golgi] + diglyceride (1-18:0, 2-18:1) [Golgi membrane]
   Genes: IPT1
   Evidence: PMID 18296751, 9368028

40. inositolphosphotransferase (PI (1-18:1, 2-18:1) MIPC-B (C24)), EC 2.-.-.-
   mannosylinositol phosphorylceramide B (C24) [Golgi] + 1-phosphatidyl-1D-myo-inositol (1-18:1, 2-18:1) [Golgi membrane] => inositol phosphomannosylinositol phosphoceramide B (C24) [Golgi] + diglyceride (1-18:1, 2-18:1) [Golgi membrane]
   Genes: IPT1
   Evidence: PMID 18296751, 9368028

41. inositolphosphotransferase (PI (1-16:0, 2-16:1) MIPC-B (C26)), EC 2.-.-.-
   mannosylinositol phosphorylceramide B (C26) [Golgi] + 1-phosphatidyl-1D-myo-inositol (1-16:0, 2-16:1) [Golgi membrane] => inositol phosphomannosylinositol phosphoceramide B (C26) [Golgi] + diglyceride (1-16:0, 2-16:1) [Golgi membrane]
   Genes: IPT1
   Evidence: PMID 18296751, 9368028

42. inositolphosphotransferase (PI (1-16:1, 2-16:1) MIPC-B (C26)), EC 2.-.-.-
   mannosylinositol phosphorylceramide B (C26) [Golgi] + 1-phosphatidyl-1D-myo-inositol (1-16:1, 2-16:1) [Golgi membrane] => inositol phosphomannosylinositol phosphoceramide B (C26) [Golgi] + diglyceride (1-16:1, 2-16:1) [Golgi membrane]
   Genes: IPT1
   Evidence: PMID 18296751, 9368028

43. inositolphosphotransferase (PI (1-18:0, 2-16:1) MIPC-B (C26)), EC 2.-.-.-
   mannosylinositol phosphorylceramide B (C26) [Golgi] + 1-phosphatidyl-1D-myo-inositol (1-18:0, 2-16:1) [Golgi membrane] => inositol phosphomannosylinositol phosphoceramide B (C26) [Golgi] + diglyceride (1-18:0, 2-16:1) [Golgi membrane]
   Genes: IPT1
   Evidence: PMID 18296751, 9368028

44. inositolphosphotransferase (PI (1-18:1, 2-16:1) MIPC-B (C26)), EC 2.-.-.-
   mannosylinositol phosphorylceramide B (C26) [Golgi] + 1-phosphatidyl-1D-myo-inositol (1-18:1, 2-16:1) [Golgi membrane] => inositol phosphomannosylinositol phosphoceramide B (C26) [Golgi] + diglyceride (1-18:1, 2-16:1) [Golgi membrane]
   Genes: IPT1
   Evidence: PMID 18296751, 9368028

45. inositolphosphotransferase (PI (1-16:0, 2-18:1) MIPC-B (C26)), EC 2.-.-.-
   mannosylinositol phosphorylceramide B (C26) [Golgi] + 1-phosphatidyl-1D-myo-inositol (1-16:0, 2-18:1) [Golgi membrane] => inositol phosphomannosylinositol phosphoceramide B (C26) [Golgi] + diglyceride (1-16:0, 2-18:1) [Golgi membrane]
   Genes: IPT1
   Evidence: PMID 18296751, 9368028

46. inositolphosphotransferase (PI (1-16:1, 2-18:1) MIPC-B (C26)), EC 2.-.-.-
   mannosylinositol phosphorylceramide B (C26) [Golgi] + 1-phosphatidyl-1D-myo-inositol (1-16:1, 2-18:1) [Golgi membrane] => inositol phosphomannosylinositol phosphoceramide B (C26) [Golgi] + diglyceride (1-16:1, 2-18:1) [Golgi membrane]
   Genes: IPT1
   Evidence: PMID 18296751, 9368028

47. inositolphosphotransferase (PI (1-18:0, 2-18:1) MIPC-B (C26)), EC 2.-.-.-
   mannosylinositol phosphorylceramide B (C26) [Golgi] + 1-phosphatidyl-1D-myo-inositol (1-18:0, 2-18:1) [Golgi membrane] => inositol phosphomannosylinositol phosphoceramide B (C26) [Golgi] + diglyceride (1-18:0, 2-18:1) [Golgi membrane]
   Genes: IPT1
   Evidence: PMID 18296751, 9368028

48. inositolphosphotransferase (PI (1-18:1, 2-18:1) MIPC-B (C26)), EC 2.-.-.-
   mannosylinositol phosphorylceramide B (C26) [Golgi] + 1-phosphatidyl-1D-myo-inositol (1-18:1, 2-18:1) [Golgi membrane] => inositol phosphomannosylinositol phosphoceramide B (C26) [Golgi] + diglyceride (1-18:1, 2-18:1) [Golgi membrane]
   Genes: IPT1
   Evidence: PMID 18296751, 9368028

49. inositolphosphotransferase (PI (1-16:0, 2-16:1) MIPC-C (C24)), EC 2.-.-.-
   mannosylinositol phosphorylceramide C (C24) [Golgi] + 1-phosphatidyl-1D-myo-inositol (1-16:0, 2-16:1) [Golgi membrane] => inositol phosphomannosylinositol phosphoceramide C (C24) [Golgi] + diglyceride (1-16:0, 2-16:1) [Golgi membrane]
   Genes: IPT1
   Evidence: PMID 18296751, 9368028

50. inositolphosphotransferase (PI (1-16:1, 2-16:1) MIPC-C (C24)), EC 2.-.-.-
   mannosylinositol phosphorylceramide C (C24) [Golgi] + 1-phosphatidyl-1D-myo-inositol (1-16:1, 2-16:1) [Golgi membrane] => inositol phosphomannosylinositol phosphoceramide C (C24) [Golgi] + diglyceride (1-16:1, 2-16:1) [Golgi membrane]
   Genes: IPT1
   Evidence: PMID 18296751, 9368028

51. inositolphosphotransferase (PI (1-18:0, 2-16:1) MIPC-C (C24)), EC 2.-.-.-
   mannosylinositol phosphorylceramide C (C24) [Golgi] + 1-phosphatidyl-1D-myo-inositol (1-18:0, 2-16:1) [Golgi membrane] => inositol phosphomannosylinositol phosphoceramide C (C24) [Golgi] + diglyceride (1-18:0, 2-16:1) [Golgi membrane]
   Genes: IPT1
   Evidence: PMID 18296751, 9368028

52. inositolphosphotransferase (PI (1-18:1, 2-16:1) MIPC-C (C24)), EC 2.-.-.-
   mannosylinositol phosphorylceramide C (C24) [Golgi] + 1-phosphatidyl-1D-myo-inositol (1-18:1, 2-16:1) [Golgi membrane] => inositol phosphomannosylinositol phosphoceramide C (C24) [Golgi] + diglyceride (1-18:1, 2-16:1) [Golgi membrane]
   Genes: IPT1
   Evidence: PMID 18296751, 9368028

53. inositolphosphotransferase (PI (1-16:0, 2-18:1) MIPC-C (C24)), EC 2.-.-.-
   mannosylinositol phosphorylceramide C (C24) [Golgi] + 1-phosphatidyl-1D-myo-inositol (1-16:0, 2-18:1) [Golgi membrane] => inositol phosphomannosylinositol phosphoceramide C (C24) [Golgi] + diglyceride (1-16:0, 2-18:1) [Golgi membrane]
   Genes: IPT1
   Evidence: PMID 18296751, 9368028

54. inositolphosphotransferase (PI (1-16:1, 2-18:1) MIPC-C (C24)), EC 2.-.-.-
   mannosylinositol phosphorylceramide C (C24) [Golgi] + 1-phosphatidyl-1D-myo-inositol (1-16:1, 2-18:1) [Golgi membrane] => inositol phosphomannosylinositol phosphoceramide C (C24) [Golgi] + diglyceride (1-16:1, 2-18:1) [Golgi membrane]
   Genes: IPT1
   Evidence: PMID 18296751, 9368028

55. inositolphosphotransferase (PI (1-18:0, 2-18:1) MIPC-C (C24)), EC 2.-.-.-
   mannosylinositol phosphorylceramide C (C24) [Golgi] + 1-phosphatidyl-1D-myo-inositol (1-18:0, 2-18:1) [Golgi membrane] => inositol phosphomannosylinositol phosphoceramide C (C24) [Golgi] + diglyceride (1-18:0, 2-18:1) [Golgi membrane]
   Genes: IPT1
   Evidence: PMID 18296751, 9368028

56. inositolphosphotransferase (PI (1-18:1, 2-18:1) MIPC-C (C24)), EC 2.-.-.-
   mannosylinositol phosphorylceramide C (C24) [Golgi] + 1-phosphatidyl-1D-myo-inositol (1-18:1, 2-18:1) [Golgi membrane] => inositol phosphomannosylinositol phosphoceramide C (C24) [Golgi] + diglyceride (1-18:1, 2-18:1) [Golgi membrane]
   Genes: IPT1
   Evidence: PMID 18296751, 9368028

57. inositolphosphotransferase (PI (1-16:0, 2-16:1) MIPC-C (C26)), EC 2.-.-.-
   mannosylinositol phosphorylceramide C (C26) [Golgi] + 1-phosphatidyl-1D-myo-inositol (1-16:0, 2-16:1) [Golgi membrane] => inositol phosphomannosylinositol phosphoceramide C (C26) [Golgi] + diglyceride (1-16:0, 2-16:1) [Golgi membrane]
   Genes: IPT1
   Evidence: PMID 18296751, 9368028

58. inositolphosphotransferase (PI (1-16:1, 2-16:1) MIPC-C (C26)), EC 2.-.-.-
   mannosylinositol phosphorylceramide C (C26) [Golgi] + 1-phosphatidyl-1D-myo-inositol (1-16:1, 2-16:1) [Golgi membrane] => inositol phosphomannosylinositol phosphoceramide C (C26) [Golgi] + diglyceride (1-16:1, 2-16:1) [Golgi membrane]
   Genes: IPT1
   Evidence: PMID 18296751, 9368028

59. inositolphosphotransferase (PI (1-18:0, 2-16:1) MIPC-C (C26)), EC 2.-.-.-
   mannosylinositol phosphorylceramide C (C26) [Golgi] + 1-phosphatidyl-1D-myo-inositol (1-18:0, 2-16:1) [Golgi membrane] => inositol phosphomannosylinositol phosphoceramide C (C26) [Golgi] + diglyceride (1-18:0, 2-16:1) [Golgi membrane]
   Genes: IPT1
   Evidence: PMID 18296751, 9368028

60. inositolphosphotransferase (PI (1-18:1, 2-16:1) MIPC-C (C26)), EC 2.-.-.-
   mannosylinositol phosphorylceramide C (C26) [Golgi] + 1-phosphatidyl-1D-myo-inositol (1-18:1, 2-16:1) [Golgi membrane] => inositol phosphomannosylinositol phosphoceramide C (C26) [Golgi] + diglyceride (1-18:1, 2-16:1) [Golgi membrane]
   Genes: IPT1
   Evidence: PMID 18296751, 9368028

61. inositolphosphotransferase (PI (1-16:0, 2-18:1) MIPC-C (C26)), EC 2.-.-.-
   mannosylinositol phosphorylceramide C (C26) [Golgi] + 1-phosphatidyl-1D-myo-inositol (1-16:0, 2-18:1) [Golgi membrane] => inositol phosphomannosylinositol phosphoceramide C (C26) [Golgi] + diglyceride (1-16:0, 2-18:1) [Golgi membrane]
   Genes: IPT1
   Evidence: PMID 18296751, 9368028

62. inositolphosphotransferase (PI (1-16:1, 2-18:1) MIPC-C (C26)), EC 2.-.-.-
   mannosylinositol phosphorylceramide C (C26) [Golgi] + 1-phosphatidyl-1D-myo-inositol (1-16:1, 2-18:1) [Golgi membrane] => inositol phosphomannosylinositol phosphoceramide C (C26) [Golgi] + diglyceride (1-16:1, 2-18:1) [Golgi membrane]
   Genes: IPT1
   Evidence: PMID 18296751, 9368028

63. inositolphosphotransferase (PI (1-18:0, 2-18:1) MIPC-C (C26)), EC 2.-.-.-
   mannosylinositol phosphorylceramide C (C26) [Golgi] + 1-phosphatidyl-1D-myo-inositol (1-18:0, 2-18:1) [Golgi membrane] => inositol phosphomannosylinositol phosphoceramide C (C26) [Golgi] + diglyceride (1-18:0, 2-18:1) [Golgi membrane]
   Genes: IPT1
   Evidence: PMID 18296751, 9368028

64. inositolphosphotransferase (PI (1-18:1, 2-18:1) MIPC-C (C26)), EC 2.-.-.-
   mannosylinositol phosphorylceramide C (C26) [Golgi] + 1-phosphatidyl-1D-myo-inositol (1-18:1, 2-18:1) [Golgi membrane] => inositol phosphomannosylinositol phosphoceramide C (C26) [Golgi] + diglyceride (1-18:1, 2-18:1) [Golgi membrane]
   Genes: IPT1
   Evidence: PMID 18296751, 9368028

65. inositolphosphotransferase (PI (1-16:0, 2-16:1) MIPC-D (C24)), EC 2.-.-.-
   mannosylinositol phosphorylceramide D (C24) [Golgi] + 1-phosphatidyl-1D-myo-inositol (1-16:0, 2-16:1) [Golgi membrane] => inositol phosphomannosylinositol phosphoceramide D (C24) [Golgi] + diglyceride (1-16:0, 2-16:1) [Golgi membrane]
   Genes: IPT1
   Evidence: PMID 18296751, 9368028

66. inositolphosphotransferase (PI (1-16:1, 2-16:1) MIPC-D (C24)), EC 2.-.-.-
   mannosylinositol phosphorylceramide D (C24) [Golgi] + 1-phosphatidyl-1D-myo-inositol (1-16:1, 2-16:1) [Golgi membrane] => inositol phosphomannosylinositol phosphoceramide D (C24) [Golgi] + diglyceride (1-16:1, 2-16:1) [Golgi membrane]
   Genes: IPT1
   Evidence: PMID 18296751, 9368028

67. inositolphosphotransferase (PI (1-18:0, 2-16:1) MIPC-D (C24)), EC 2.-.-.-
   mannosylinositol phosphorylceramide D (C24) [Golgi] + 1-phosphatidyl-1D-myo-inositol (1-18:0, 2-16:1) [Golgi membrane] => inositol phosphomannosylinositol phosphoceramide D (C24) [Golgi] + diglyceride (1-18:0, 2-16:1) [Golgi membrane]
   Genes: IPT1
   Evidence: PMID 18296751, 9368028

68. inositolphosphotransferase (PI (1-18:1, 2-16:1) MIPC-D (C24)), EC 2.-.-.-
   mannosylinositol phosphorylceramide D (C24) [Golgi] + 1-phosphatidyl-1D-myo-inositol (1-18:1, 2-16:1) [Golgi membrane] => inositol phosphomannosylinositol phosphoceramide D (C24) [Golgi] + diglyceride (1-18:1, 2-16:1) [Golgi membrane]
   Genes: IPT1
   Evidence: PMID 18296751, 9368028

69. inositolphosphotransferase (PI (1-16:0, 2-18:1) MIPC-D (C24)), EC 2.-.-.-
   mannosylinositol phosphorylceramide D (C24) [Golgi] + 1-phosphatidyl-1D-myo-inositol (1-16:0, 2-18:1) [Golgi membrane] => inositol phosphomannosylinositol phosphoceramide D (C24) [Golgi] + diglyceride (1-16:0, 2-18:1) [Golgi membrane]
   Genes: IPT1
   Evidence: PMID 18296751, 9368028

70. inositolphosphotransferase (PI (1-16:1, 2-18:1) MIPC-D (C24)), EC 2.-.-.-
   mannosylinositol phosphorylceramide D (C24) [Golgi] + 1-phosphatidyl-1D-myo-inositol (1-16:1, 2-18:1) [Golgi membrane] => inositol phosphomannosylinositol phosphoceramide D (C24) [Golgi] + diglyceride (1-16:1, 2-18:1) [Golgi membrane]
   Genes: IPT1
   Evidence: PMID 18296751, 9368028

71. inositolphosphotransferase (PI (1-18:0, 2-18:1) MIPC-D (C24)), EC 2.-.-.-
   mannosylinositol phosphorylceramide D (C24) [Golgi] + 1-phosphatidyl-1D-myo-inositol (1-18:0, 2-18:1) [Golgi membrane] => inositol phosphomannosylinositol phosphoceramide D (C24) [Golgi] + diglyceride (1-18:0, 2-18:1) [Golgi membrane]
   Genes: IPT1
   Evidence: PMID 18296751, 9368028

72. inositolphosphotransferase (PI (1-18:1, 2-18:1) MIPC-D (C24)), EC 2.-.-.-
   mannosylinositol phosphorylceramide D (C24) [Golgi] + 1-phosphatidyl-1D-myo-inositol (1-18:1, 2-18:1) [Golgi membrane] => inositol phosphomannosylinositol phosphoceramide D (C24) [Golgi] + diglyceride (1-18:1, 2-18:1) [Golgi membrane]
   Genes: IPT1
   Evidence: PMID 18296751, 9368028

73. inositolphosphotransferase (PI (1-16:0, 2-16:1) MIPC-D (C26)), EC 2.-.-.-
   mannosylinositol phosphorylceramide D (C26) [Golgi] + 1-phosphatidyl-1D-myo-inositol (1-16:0, 2-16:1) [Golgi membrane] => inositol phosphomannosylinositol phosphoceramide D (C26) [Golgi] + diglyceride (1-16:0, 2-16:1) [Golgi membrane]
   Genes: IPT1
   Evidence: PMID 18296751, 9368028

74. inositolphosphotransferase (PI (1-16:1, 2-16:1) MIPC-D (C26)), EC 2.-.-.-
   mannosylinositol phosphorylceramide D (C26) [Golgi] + 1-phosphatidyl-1D-myo-inositol (1-16:1, 2-16:1) [Golgi membrane] => inositol phosphomannosylinositol phosphoceramide D (C26) [Golgi] + diglyceride (1-16:1, 2-16:1) [Golgi membrane]
   Genes: IPT1
   Evidence: PMID 18296751, 9368028

75. inositolphosphotransferase (PI (1-18:0, 2-16:1) MIPC-D (C26)), EC 2.-.-.-
   mannosylinositol phosphorylceramide D (C26) [Golgi] + 1-phosphatidyl-1D-myo-inositol (1-18:0, 2-16:1) [Golgi membrane] => inositol phosphomannosylinositol phosphoceramide D (C26) [Golgi] + diglyceride (1-18:0, 2-16:1) [Golgi membrane]
   Genes: IPT1
   Evidence: PMID 18296751, 9368028

76. inositolphosphotransferase (PI (1-18:1, 2-16:1) MIPC-D (C26)), EC 2.-.-.-
   mannosylinositol phosphorylceramide D (C26) [Golgi] + 1-phosphatidyl-1D-myo-inositol (1-18:1, 2-16:1) [Golgi membrane] => inositol phosphomannosylinositol phosphoceramide D (C26) [Golgi] + diglyceride (1-18:1, 2-16:1) [Golgi membrane]
   Genes: IPT1
   Evidence: PMID 18296751, 9368028

77. inositolphosphotransferase (PI (1-16:0, 2-18:1) MIPC-D (C26)), EC 2.-.-.-
   mannosylinositol phosphorylceramide D (C26) [Golgi] + 1-phosphatidyl-1D-myo-inositol (1-16:0, 2-18:1) [Golgi membrane] => inositol phosphomannosylinositol phosphoceramide D (C26) [Golgi] + diglyceride (1-16:0, 2-18:1) [Golgi membrane]
   Genes: IPT1
   Evidence: PMID 18296751, 9368028

78. inositolphosphotransferase (PI (1-16:1, 2-18:1) MIPC-D (C26)), EC 2.-.-.-
   mannosylinositol phosphorylceramide D (C26) [Golgi] + 1-phosphatidyl-1D-myo-inositol (1-16:1, 2-18:1) [Golgi membrane] => inositol phosphomannosylinositol phosphoceramide D (C26) [Golgi] + diglyceride (1-16:1, 2-18:1) [Golgi membrane]
   Genes: IPT1
   Evidence: PMID 18296751, 9368028

79. inositolphosphotransferase (PI (1-18:0, 2-18:1) MIPC-D (C26)), EC 2.-.-.-
   mannosylinositol phosphorylceramide D (C26) [Golgi] + 1-phosphatidyl-1D-myo-inositol (1-18:0, 2-18:1) [Golgi membrane] => inositol phosphomannosylinositol phosphoceramide D (C26) [Golgi] + diglyceride (1-18:0, 2-18:1) [Golgi membrane]
   Genes: IPT1
   Evidence: PMID 18296751, 9368028

80. inositolphosphotransferase (PI (1-18:1, 2-18:1) MIPC-D (C26)), EC 2.-.-.-
   mannosylinositol phosphorylceramide D (C26) [Golgi] + 1-phosphatidyl-1D-myo-inositol (1-18:1, 2-18:1) [Golgi membrane] => inositol phosphomannosylinositol phosphoceramide D (C26) [Golgi] + diglyceride (1-18:1, 2-18:1) [Golgi membrane]
   Genes: IPT1
   Evidence: PMID 18296751, 9368028